# Metabolic pathways - Flavobacterium gilvum (part 3 of 6)
KEGG pathway fgl01100
Organism: Flavobacterium gilvum (Prokaryotes > Bacteria > Bacteroidota > Flavobacterium)
Projected from a reference pathway through KEGG orthologs, so not all of it need apply to this organism.

[Glycolysis (Embden-Meyerhof pathway), glucose => pyruvate (module M00001, partly present)]
3) D-Fructose 6-phosphate <=> D-Fructose 1,6-bisphosphate. ATP + D-Fructose 6-phosphate <=> ADP + D-Fructose 1,6-bisphosphate (R00756, EC 2.7.1.11). Catalysed by 6-phosphofructokinase 1: EM308_13485; 6-phosphofructokinase 2: EM308_02545.
4) D-Fructose 1,6-bisphosphate <=> Glycerone phosphate + D-Glyceraldehyde 3-phosphate. Reaction R01068 (EM308_01915), as in step 7 of module M00003.
5) Glycerone phosphate <=> D-Glyceraldehyde 3-phosphate. Reaction R01015 (EM308_15290), as in step 6 of module M00003.
6) D-Glyceraldehyde 3-phosphate <=> 3-Phospho-D-glyceroyl phosphate. Reaction R01061 (EM308_00155, EM308_08145, EM308_13480), as in step 5 of module M00003.
7) 3-Phospho-D-glyceroyl phosphate <=> 3-Phospho-D-glycerate. Reaction R01512 (EM308_04750), as in step 4 of module M00003.
8) 3-Phospho-D-glycerate <=> 2-Phospho-D-glycerate. Reaction R01518 (EM308_06865), as in step 3 of module M00003.
9) 2-Phospho-D-glycerate <=> Phosphoenolpyruvate. Reaction R00658 (EM308_00870), as in step 2 of module M00003.
10) Phosphoenolpyruvate <=> Pyruvate. ATP + Pyruvate <=> ADP + Phosphoenolpyruvate (R00200, EC 2.7.1.40). Catalysed by pyruvate kinase: EM308_03010.

[Lysine biosynthesis, succinyl-DAP pathway, aspartate => lysine (module M00016, partly present)]
1) L-Aspartate <=> 4-Phospho-L-aspartate. Reaction R00480 (EM308_05870, EM308_01840, EM308_14795), as in step 1 of module M00527.
2) 4-Phospho-L-aspartate <=> L-Aspartate 4-semialdehyde. Reaction R02291 (EM308_02790), as in step 2 of module M00527.
3) L-Aspartate 4-semialdehyde <=> (2S,4S)-4-Hydroxy-2,3,4,5-tetrahydrodipicolinate. Reaction R10147 (EM308_07650, EM308_14970), as in step 3 of module M00527.
4) (2S,4S)-4-Hydroxy-2,3,4,5-tetrahydrodipicolinate <=> 2,3,4,5-Tetrahydrodipicolinate. Reaction R04198 (EM308_00055), as in step 4 of module M00527. Alternatively: Reaction R04199 (EM308_00055), as in step 4 of module M00527.
5) 2,3,4,5-Tetrahydrodipicolinate <=> N-Succinyl-2-L-amino-6-oxoheptanedioate. Succinyl-CoA + 2,3,4,5-Tetrahydrodipicolinate + H2O <=> CoA + N-Succinyl-2-L-amino-6-oxoheptanedioate (R04365, EC 2.3.1.117). Catalysed by 2,3,4,5-tetrahydropyridine-2,6-dicarboxylate N-succinyltransferase: EM308_16285.
6) N-Succinyl-2-L-amino-6-oxoheptanedioate <=> N-Succinyl-LL-2,6-diaminoheptanedioate. N-Succinyl-LL-2,6-diaminoheptanedioate + 2-Oxoglutarate <=> N-Succinyl-2-L-amino-6-oxoheptanedioate + L-Glutamate (R04475, EC 2.6.1.17). Catalysed by acetylornithine/N-succinyldiaminopimelate aminotransferase: EM308_14710, EM308_16175.
7) N-Succinyl-LL-2,6-diaminoheptanedioate <=> LL-2,6-Diaminoheptanedioate. Reaction R02734. No gene is listed for this step.
8) LL-2,6-Diaminoheptanedioate <=> meso-2,6-Diaminoheptanedioate. Reaction R02735 (EM308_08155), as in step 6 of module M00527.
9) meso-2,6-Diaminoheptanedioate <=> L-Lysine. Reaction R00451 (EM308_09155), as in step 7 of module M00527.

[Riboflavin biosynthesis, plants and bacteria, GTP => riboflavin/FMN/FAD (module M00125, partly present)]
1) GTP <=> 2,5-Diamino-6-(5-phospho-D-ribosylamino)pyrimidin-4(3H)-one. GTP + 4 H2O <=> Formate + 2,5-Diamino-6-(5-phospho-D-ribosylamino)pyrimidin-4(3H)-one + 2 Orthophosphate (R00425, EC 3.5.4.25). Catalysed by 3,4-dihydroxy 2-butanone 4-phosphate synthase / GTP cyclohydrolase II: EM308_11000.
2) 2,5-Diamino-6-(5-phospho-D-ribosylamino)pyrimidin-4(3H)-one <=> 5-Amino-6-(5'-phosphoribosylamino)uracil. 2,5-Diamino-6-(5-phospho-D-ribosylamino)pyrimidin-4(3H)-one + H2O <=> 5-Amino-6-(5'-phosphoribosylamino)uracil + Ammonia (R03459, EC 3.5.4.26). Catalysed by diaminohydroxyphosphoribosylaminopyrimidine deaminase / 5-amino-6-(5-phosphoribosylamino)uracil reductase: EM308_17805.
3) 5-Amino-6-(5'-phosphoribosylamino)uracil <=> 5-Amino-6-(5'-phospho-D-ribitylamino)uracil. 5-Amino-6-(5'-phospho-D-ribitylamino)uracil + NADP+ <=> 5-Amino-6-(5'-phosphoribosylamino)uracil + NADPH + H+ (R03458, EC 1.1.1.193). Catalysed by diaminohydroxyphosphoribosylaminopyrimidine deaminase / 5-amino-6-(5-phosphoribosylamino)uracil reductase: EM308_17805.
4) 5-Amino-6-(5'-phospho-D-ribitylamino)uracil <=> 5-Amino-6-(1-D-ribitylamino)uracil. Reaction R07280. No gene is listed for this step.
5) New starting compound: D-Ribulose 5-phosphate <=> L-3,4-Dihydroxybutan-2-one 4-phosphate. D-Ribulose 5-phosphate <=> L-3,4-Dihydroxybutan-2-one 4-phosphate + Formate (R07281, EC 4.1.99.12). Catalysed by 3,4-dihydroxy 2-butanone 4-phosphate synthase / GTP cyclohydrolase II: EM308_11000.
6) 5-Amino-6-(1-D-ribitylamino)uracil + L-3,4-Dihydroxybutan-2-one 4-phosphate <=> 6,7-Dimethyl-8-(D-ribityl)lumazine. 5-Amino-6-(1-D-ribitylamino)uracil + L-3,4-Dihydroxybutan-2-one 4-phosphate <=> 6,7-Dimethyl-8-(D-ribityl)lumazine + 2 H2O + Orthophosphate (R04457, EC 2.5.1.78). Catalysed by 6,7-dimethyl-8-ribityllumazine synthase: EM308_00090.
7) 6,7-Dimethyl-8-(D-ribityl)lumazine <=> Riboflavin. 2 6,7-Dimethyl-8-(D-ribityl)lumazine <=> Riboflavin + 5-Amino-6-(1-D-ribitylamino)uracil (R00066, EC 2.5.1.9). Catalysed by riboflavin synthase: EM308_02720.
8) Riboflavin <=> FMN. ATP + Riboflavin <=> ADP + FMN (R00549, EC 2.7.1.26). Catalysed by riboflavin kinase / FMN adenylyltransferase: EM308_05100.
9) FMN <=> FAD. ATP + FMN <=> Diphosphate + FAD (R00161, EC 2.7.7.2). Catalysed by riboflavin kinase / FMN adenylyltransferase: EM308_05100.

[Pentose phosphate pathway (Pentose phosphate cycle) (module M00004, partly present)]
1) beta-D-Glucose 6-phosphate <=> D-Glucono-1,5-lactone 6-phosphate. Reaction R02736 or R10907. No gene is listed for this step.
2) D-Glucono-1,5-lactone 6-phosphate <=> 6-Phospho-D-gluconate. D-Glucono-1,5-lactone 6-phosphate + H2O <=> 6-Phospho-D-gluconate (R02035, EC 3.1.1.31). Catalysed by 6-phosphogluconolactonase: EM308_09560.
3) 6-Phospho-D-gluconate <=> D-Ribulose 5-phosphate. Reaction R01528 or R10221. No gene is listed for this step.
4) D-Ribulose 5-phosphate <=> D-Xylulose 5-phosphate. Reaction R01529 (EM308_07110), as in step 4 of module M00007.
5) From the product of step 3: D-Ribulose 5-phosphate <=> D-Ribose 5-phosphate. Reaction R01056 (EM308_04200), as in step 5 of module M00007.
6) D-Ribose 5-phosphate + D-Xylulose 5-phosphate <=> Sedoheptulose 7-phosphate + D-Glyceraldehyde 3-phosphate. Reaction R01641 (EM308_17235, EM308_17240), as in step 3 of module M00007.
7) Sedoheptulose 7-phosphate + D-Glyceraldehyde 3-phosphate <=> D-Erythrose 4-phosphate + D-Fructose 6-phosphate. Reaction R08575 (EM308_14355), as in step 2 of module M00007.
8) D-Erythrose 4-phosphate + D-Xylulose 5-phosphate <=> D-Fructose 6-phosphate + D-Glyceraldehyde 3-phosphate. Reaction R01067 (EM308_17235, EM308_17240), as in step 1 of module M00007.
9) D-Fructose 6-phosphate <=> alpha-D-Glucose 6-phosphate. Reaction R13199 (EM308_03240), as in step 2 of module M00001.
10) alpha-D-Glucose 6-phosphate <=> beta-D-Glucose 6-phosphate (R02739, EC 5.3.1.9). Catalysed by glucose-6-phosphate isomerase: EM308_03240.

[Menaquinone biosynthesis, chorismate (+ polyprenyl-PP) => menaquinol (module M00116, partly present)]
1) Chorismate <=> Isochorismate (R01717, EC 5.4.4.2). Catalysed by isochorismate synthase: EM308_10355.
2) Isochorismate <=> 2-Succinyl-5-enolpyruvyl-6-hydroxy-3-cyclohexene-1-carboxylate. Isochorismate + 2-Oxoglutarate <=> 2-Succinyl-5-enolpyruvyl-6-hydroxy-3-cyclohexene-1-carboxylate + CO2 (R08165, EC 2.2.1.9). Catalysed by 2-succinyl-5-enolpyruvyl-6-hydroxy-3-cyclohexene-1-carboxylate synthase: EM308_12880.
3) 2-Succinyl-5-enolpyruvyl-6-hydroxy-3-cyclohexene-1-carboxylate <=> (1R,6R)-6-Hydroxy-2-succinylcyclohexa-2,4-diene-1-carboxylate. Reaction R08166. No gene is listed for this step.
4) (1R,6R)-6-Hydroxy-2-succinylcyclohexa-2,4-diene-1-carboxylate <=> 2-Succinylbenzoate. 2-Succinylbenzoate + H2O <=> (1R,6R)-6-Hydroxy-2-succinylcyclohexa-2,4-diene-1-carboxylate (R04031, EC 4.2.1.113). Catalysed by o-succinylbenzoate synthase: EM308_11640.
5) 2-Succinylbenzoate <=> 2-Succinylbenzoyl-CoA. ATP + 2-Succinylbenzoate + CoA <=> AMP + Diphosphate + 2-Succinylbenzoyl-CoA (R04030, EC 6.2.1.26). Catalysed by o-succinylbenzoate---CoA ligase: EM308_13930.
6) 2-Succinylbenzoyl-CoA <=> 1,4-Dihydroxy-2-naphthoyl-CoA. 2-Succinylbenzoyl-CoA <=> 1,4-Dihydroxy-2-naphthoyl-CoA + H2O (R07263, EC 4.1.3.36). Catalysed by naphthoate synthase: EM308_11610.
7) 1,4-Dihydroxy-2-naphthoyl-CoA <=> 1,4-Dihydroxy-2-naphthoate. 1,4-Dihydroxy-2-naphthoyl-CoA + H2O <=> 1,4-Dihydroxy-2-naphthoate + CoA (R07262, EC 3.1.2.28). Catalysed by 1,4-dihydroxy-2-naphthoyl-CoA hydrolase: EM308_10350.
8) 1,4-Dihydroxy-2-naphthoate + all-trans-Polyprenyl diphosphate <=> Demethylmenaquinol. all-trans-Polyprenyl diphosphate + 1,4-Dihydroxy-2-naphthoate <=> Demethylmenaquinol + Diphosphate + CO2 (R10757, EC 2.5.1.74). Catalysed by 1,4-dihydroxy-2-naphthoate polyprenyltransferase: EM308_11625.
9) Demethylmenaquinol <=> Menaquinol. Demethylmenaquinol + S-Adenosyl-L-methionine <=> Menaquinol + S-Adenosyl-L-homocysteine (R09736, EC 2.1.1.163). Catalysed by demethylmenaquinone methyltransferase / 2-methoxy-6-polyprenyl-1,4-benzoquinol methylase: EM308_01935.

[Pimeloyl-ACP biosynthesis, BioC-BioH pathway, malonyl-ACP => pimeloyl-ACP (module M00572, partly present)]
1) Malonyl-[acyl-carrier protein] <=> Malonyl-[acp] methyl ester. Reaction R09543. No gene is listed for this step.
2) Malonyl-[acp] methyl ester <=> 3-Ketoglutaryl-[acp] methyl ester. Malonyl-[acp] methyl ester + Malonyl-[acyl-carrier protein] <=> 3-Ketoglutaryl-[acp] methyl ester + CO2 + Acyl-carrier protein (R10115, EC 2.3.1.179). Catalysed by 3-oxoacyl-[acyl-carrier-protein] synthase II: EM308_02995, EM308_11680.
3) 3-Ketoglutaryl-[acp] methyl ester <=> 3-Hydroxyglutaryl-[acp] methyl ester. 3-Ketoglutaryl-[acp] methyl ester + NADPH + H+ <=> 3-Hydroxyglutaryl-[acp] methyl ester + NADP+ (R10116, EC 1.1.1.100). Catalysed by 3-oxoacyl-[acyl-carrier protein] reductase: EM308_11390.
4) 3-Hydroxyglutaryl-[acp] methyl ester <=> Enoylglutaryl-[acp] methyl ester. 3-Hydroxyglutaryl-[acp] methyl ester <=> Enoylglutaryl-[acp] methyl ester + H2O (R10117, EC 4.2.1.59). Catalysed by 3-hydroxyacyl-[acyl-carrier-protein] dehydratase: EM308_11675.
5) Enoylglutaryl-[acp] methyl ester <=> Glutaryl-[acp] methyl ester. Enoylglutaryl-[acp] methyl ester + NADPH + H+ <=> Glutaryl-[acp] methyl ester + NADP+ (R10118, EC 1.3.1.10). Catalysed by enoyl-[acyl-carrier protein] reductase I: EM308_14935.
6) Glutaryl-[acp] methyl ester <=> 3-Ketopimeloyl-[acp] methyl ester. Glutaryl-[acp] methyl ester + Malonyl-[acyl-carrier protein] <=> 3-Ketopimeloyl-[acp] methyl ester + CO2 + Acyl-carrier protein (R10119, EC 2.3.1.179). Catalysed by 3-oxoacyl-[acyl-carrier-protein] synthase II: EM308_02995, EM308_11680.
7) 3-Ketopimeloyl-[acp] methyl ester <=> 3-Hydroxypimeloyl-[acp] methyl ester. 3-Ketopimeloyl-[acp] methyl ester + NADPH + H+ <=> 3-Hydroxypimeloyl-[acp] methyl ester + NADP+ (R10120, EC 1.1.1.100). Catalysed by 3-oxoacyl-[acyl-carrier protein] reductase: EM308_11390.
8) 3-Hydroxypimeloyl-[acp] methyl ester <=> Enoylpimeloyl-[acp] methyl ester. 3-Hydroxypimeloyl-[acp] methyl ester <=> Enoylpimeloyl-[acp] methyl ester + H2O (R10121, EC 4.2.1.59). Catalysed by 3-hydroxyacyl-[acyl-carrier-protein] dehydratase: EM308_11675.
9) Enoylpimeloyl-[acp] methyl ester <=> Pimeloyl-[acyl-carrier protein] methyl ester. Enoylpimeloyl-[acp] methyl ester + NADPH + H+ <=> Pimeloyl-[acyl-carrier protein] methyl ester + NADP+ (R10122, EC 1.3.1.10). Catalysed by enoyl-[acyl-carrier protein] reductase I: EM308_14935.
10) Pimeloyl-[acyl-carrier protein] methyl ester <=> Pimeloyl-[acyl-carrier protein]. Reaction R09725. No gene is listed for this step.

[Cobalamin biosynthesis, cobyrinate a,c-diamide => cobalamin (module M00122, partly present)]
1) Cob(II)yrinate a,c diamide <=> Adenosyl cobyrinate a,c diamide. 2 ATP + 2 Cob(II)yrinate a,c diamide + [Reduced NADPH---hemoprotein reductase] <=> 2 Triphosphate + 2 Adenosyl cobyrinate a,c diamide + [Oxidized NADPH---hemoprotein reductase] (R12184, EC 2.5.1.17). Catalysed by cob(I)alamin adenosyltransferase: EM308_17025.
2) Adenosyl cobyrinate a,c diamide <=> Adenosyl cobyrinate hexaamide. Reaction R05225. No gene is listed for this step.
3) Adenosyl cobyrinate hexaamide <=> Adenosyl cobinamide. Reaction R07302. No gene is listed for this step.
4) Adenosyl cobinamide <=> Adenosyl cobinamide phosphate. Adenosyl cobinamide + ATP <=> Adenosyl cobinamide phosphate + ADP (R05221, EC 2.7.1.156). Catalysed by adenosylcobinamide kinase / adenosylcobinamide-phosphate guanylyltransferase: EM308_17380. Alternatively: Adenosyl cobinamide + GTP <=> Adenosyl cobinamide phosphate + GDP (R06558, EC 2.7.1.156). Catalysed by adenosylcobinamide kinase / adenosylcobinamide-phosphate guanylyltransferase: EM308_17380.
5) Adenosyl cobinamide phosphate <=> Adenosine-GDP-cobinamide. Adenosyl cobinamide phosphate + GTP <=> Adenosine-GDP-cobinamide + Diphosphate (R05222, EC 2.7.7.62). Catalysed by adenosylcobinamide kinase / adenosylcobinamide-phosphate guanylyltransferase: EM308_17380.
6) New starting compound: Dimethylbenzimidazole <=> N1-(5-Phospho-alpha-D-ribosyl)-5,6-dimethylbenzimidazole. Nicotinate D-ribonucleotide + Dimethylbenzimidazole <=> Nicotinate + N1-(5-Phospho-alpha-D-ribosyl)-5,6-dimethylbenzimidazole + H+ (R04148, EC 2.4.2.21). Catalysed by nicotinate-nucleotide--dimethylbenzimidazole phosphoribosyltransferase: EM308_17375.
7) N1-(5-Phospho-alpha-D-ribosyl)-5,6-dimethylbenzimidazole <=> alpha-Ribazole. N1-(5-Phospho-alpha-D-ribosyl)-5,6-dimethylbenzimidazole + H2O <=> alpha-Ribazole + Orthophosphate (R04594, EC 3.1.3.73). Catalysed by alpha-ribazole phosphatase: EM308_17360.
8) Adenosine-GDP-cobinamide + alpha-Ribazole <=> Cobamide coenzyme. Cobamide coenzyme + GMP <=> Adenosine-GDP-cobinamide + alpha-Ribazole (R05223, EC 2.7.8.26). Catalysed by adenosylcobinamide-GDP ribazoletransferase: EM308_17365.

[Siroheme biosynthesis, glutamyl-tRNA => siroheme (module M00846, partly present)]
1) L-Glutamyl-tRNA(Glu) <=> (S)-4-Amino-5-oxopentanoate. Reaction R04109 (EM308_04380), as in step 2 of module M00121.
2) (S)-4-Amino-5-oxopentanoate <=> 5-Aminolevulinate. Reaction R02272 (EM308_07685), as in step 3 of module M00121.
3) 5-Aminolevulinate <=> Porphobilinogen. Reaction R00036 (EM308_04425), as in step 4 of module M00121.
4) Porphobilinogen <=> Hydroxymethylbilane. Reaction R00084 (EM308_04390), as in step 5 of module M00121.
5) Hydroxymethylbilane <=> Uroporphyrinogen III. Reaction R03165 (EM308_04395, EM308_05750), as in step 6 of module M00121.
6) Uroporphyrinogen III <=> Precorrin 2. 2 S-Adenosyl-L-methionine + Uroporphyrinogen III <=> 2 S-Adenosyl-L-homocysteine + Precorrin 2 (R03194, EC 2.1.1.107). Catalysed by uroporphyrin-III C-methyltransferase: EM308_01790, EM308_10400.
7) Precorrin 2 <=> Sirohydrochlorin. Precorrin 2 + NAD+ <=> Sirohydrochlorin + NADH + H+ (R03947, EC 1.3.1.76). Catalysed by precorrin-2 dehydrogenase: EM308_01785.
8) Sirohydrochlorin <=> Siroheme. Reaction R02864. No gene is listed for this step.

[Thiamine biosynthesis, prokaryotes, AIR (+ DXP/tyrosine) => TMP/TPP (module M00127, partly present)]
1) Sulfur-carrier protein <=> Adenylyl-[sulfur-carrier protein]. Reaction R07459. No gene is listed for this step.
2) Adenylyl-[sulfur-carrier protein] <=> Thiocarboxy-[sulfur-carrier protein]. Reaction R07461. No gene is listed for this step.
3) New starting compound: L-Tyrosine <=> Iminoglycine. L-Tyrosine + S-Adenosyl-L-methionine + Reduced acceptor <=> Iminoglycine + 4-Cresol + 5'-Deoxyadenosine + L-Methionine + Acceptor (R10246, EC 4.1.99.19). Catalysed by 2-iminoacetate synthase: EM308_06140.
4) 1-Deoxy-D-xylulose 5-phosphate + Iminoglycine + Thiocarboxy-[sulfur-carrier protein] <=> 2-[(2R,5Z)-2-Carboxy-4-methylthiazol-5(2H)-ylidene]ethyl phosphate. 1-Deoxy-D-xylulose 5-phosphate + Iminoglycine + Thiocarboxy-[sulfur-carrier protein] <=> 2-[(2R,5Z)-2-Carboxy-4-methylthiazol-5(2H)-ylidene]ethyl phosphate + Sulfur-carrier protein + 2 H2O (R10247, EC 2.8.1.10). Catalysed by thiazole synthase: EM308_06145.
5) 2-[(2R,5Z)-2-Carboxy-4-methylthiazol-5(2H)-ylidene]ethyl phosphate <=> 2-(2-Carboxy-4-methylthiazol-5-yl)ethyl phosphate. Reaction R09977. No gene is listed for this step.
6) New starting compound: Aminoimidazole ribotide <=> 4-Amino-2-methyl-5-(phosphooxymethyl)pyrimidine. Aminoimidazole ribotide + S-Adenosyl-L-methionine <=> 4-Amino-2-methyl-5-(phosphooxymethyl)pyrimidine + 5'-Deoxyadenosine + L-Methionine + Formate + CO (R03472, EC 4.1.99.17). Catalysed by phosphomethylpyrimidine synthase: EM308_06165.
7) 4-Amino-2-methyl-5-(phosphooxymethyl)pyrimidine <=> 4-Amino-5-hydroxymethyl-2-methylpyrimidine diphosphate. ATP + 4-Amino-2-methyl-5-(phosphooxymethyl)pyrimidine <=> ADP + 4-Amino-5-hydroxymethyl-2-methylpyrimidine diphosphate (R04509, EC 2.7.4.7). Catalysed by hydroxymethylpyrimidine/phosphomethylpyrimidine kinase: EM308_06155.
8) 4-Amino-5-hydroxymethyl-2-methylpyrimidine diphosphate + 2-(2-Carboxy-4-methylthiazol-5-yl)ethyl phosphate <=> Thiamin monophosphate. 4-Amino-5-hydroxymethyl-2-methylpyrimidine diphosphate + 2-(2-Carboxy-4-methylthiazol-5-yl)ethyl phosphate <=> Thiamin monophosphate + Diphosphate + CO2 (R10712, EC 2.5.1.3). Catalysed by thiamine-phosphate pyrophosphorylase: EM308_06150, EM308_06160.
9) Thiamin monophosphate <=> Thiamin diphosphate. ATP + Thiamin monophosphate <=> ADP + Thiamin diphosphate (R00617, EC 2.7.4.16). Catalysed by thiamine-monophosphate kinase: EM308_02540.

[De novo pyrimidine biosynthesis, glutamine (+ PRPP) => UMP (module M00051, partly present)]
1) L-Glutamine <=> Carbamoyl phosphate. 2 ATP + L-Glutamine + HCO3- + H2O <=> 2 ADP + Orthophosphate + L-Glutamate + Carbamoyl phosphate (R00575, EC 6.3.5.5). Catalysed by carbamoyl-phosphate synthase large subunit: EM308_17505; carbamoyl-phosphate synthase small subunit: EM308_00875.
2) Carbamoyl phosphate <=> N-Carbamoyl-L-aspartate. Carbamoyl phosphate + L-Aspartate <=> Orthophosphate + N-Carbamoyl-L-aspartate (R01397, EC 2.1.3.2). Catalysed by aspartate carbamoyltransferase catalytic subunit: EM308_12525.
3) N-Carbamoyl-L-aspartate <=> (S)-Dihydroorotate. (S)-Dihydroorotate + H2O <=> N-Carbamoyl-L-aspartate (R01993, EC 3.5.2.3). Catalysed by dihydroorotase: EM308_05765, EM308_09550.
4) (S)-Dihydroorotate <=> Orotate. (S)-Dihydroorotate + Quinone <=> Orotate + Hydroquinone (R01868, EC 1.3.5.2). Catalysed by dihydroorotate dehydrogenase: EM308_17480.
5) Orotate + 5-Phospho-alpha-D-ribose 1-diphosphate <=> Orotidine 5'-phosphate. Orotidine 5'-phosphate + Diphosphate <=> Orotate + 5-Phospho-alpha-D-ribose 1-diphosphate (R01870, EC 2.4.2.10). Catalysed by orotate phosphoribosyltransferase: EM308_16115.
6) Orotidine 5'-phosphate <=> UMP. Orotidine 5'-phosphate <=> UMP + CO2 (R00965, EC 4.1.1.23). Catalysed by orotidine-5'-phosphate decarboxylase: EM308_08905.

[C5 isoprenoid biosynthesis, mevalonate pathway (module M00095, partly present)]
1) Acetyl-CoA <=> Acetoacetyl-CoA. 2 Acetyl-CoA <=> CoA + Acetoacetyl-CoA (R00238, EC 2.3.1.16, 2.3.1.9). Catalysed by acetyl-CoA C-acetyltransferase: EM308_13690; acetyl-CoA acyltransferase: EM308_10300.
2) Acetoacetyl-CoA + Acetyl-CoA <=> (S)-3-Hydroxy-3-methylglutaryl-CoA. (S)-3-Hydroxy-3-methylglutaryl-CoA + CoA <=> Acetyl-CoA + H2O + Acetoacetyl-CoA (R01978, EC 2.3.3.10). Catalysed by hydroxymethylglutaryl-CoA synthase: EM308_02920.
3) (S)-3-Hydroxy-3-methylglutaryl-CoA <=> (R)-Mevalonate. (R)-Mevalonate + CoA + 2 NADP+ <=> (S)-3-Hydroxy-3-methylglutaryl-CoA + 2 NADPH + 2 H+ (R02082, EC 1.1.1.34). Catalysed by hydroxymethylglutaryl-CoA reductase (NADPH): EM308_13115.
4) (R)-Mevalonate <=> (R)-5-Phosphomevalonate. ATP + (R)-Mevalonate <=> ADP + (R)-5-Phosphomevalonate (R02245, EC 2.7.1.36). Catalysed by mevalonate kinase: EM308_02165.
5) (R)-5-Phosphomevalonate <=> (R)-5-Diphosphomevalonate. Reaction R03245. No gene is listed for this step.
6) (R)-5-Diphosphomevalonate <=> Isopentenyl diphosphate. ATP + (R)-5-Diphosphomevalonate <=> ADP + Orthophosphate + Isopentenyl diphosphate + CO2 (R01121, EC 4.1.1.33). Catalysed by diphosphomevalonate decarboxylase: EM308_02185.
7) Isopentenyl diphosphate <=> Dimethylallyl diphosphate (R01123, EC 5.3.3.2). Catalysed by isopentenyl-diphosphate Delta-isomerase: EM308_00435.

[Arginine biosynthesis, glutamate => acetylcitrulline => arginine (module M00845, partly present)]
1) L-Glutamate <=> N-Acetyl-L-glutamate. Reaction R00259. No gene is listed for this step.
2) N-Acetyl-L-glutamate <=> N-Acetyl-L-glutamate 5-phosphate. ATP + N-Acetyl-L-glutamate <=> ADP + N-Acetyl-L-glutamate 5-phosphate (R02649, EC 2.7.2.8). Catalysed by acetylglutamate kinase: EM308_14735.
3) N-Acetyl-L-glutamate 5-phosphate <=> N-Acetyl-L-glutamate 5-semialdehyde. N-Acetyl-L-glutamate 5-semialdehyde + Orthophosphate + NADP+ <=> N-Acetyl-L-glutamate 5-phosphate + NADPH + H+ (R03443, EC 1.2.1.38). Catalysed by N-acetyl-gamma-glutamyl-phosphate reductase: EM308_14705.
4) N-Acetyl-L-glutamate 5-semialdehyde <=> N-Acetylornithine. N-Acetylornithine + 2-Oxoglutarate <=> N-Acetyl-L-glutamate 5-semialdehyde + L-Glutamate (R02283, EC 2.6.1.11). Catalysed by acetylornithine/N-succinyldiaminopimelate aminotransferase: EM308_14710, EM308_16175.
5) N-Acetylornithine + Carbamoyl phosphate <=> N-Acetyl-L-citrulline. Reaction R07245. No gene is listed for this step.
6) N-Acetyl-L-citrulline <=> L-Citrulline. N-Acetyl-L-citrulline + H2O <=> Acetate + L-Citrulline (R09107, EC 3.5.1.16). Catalysed by acetylornithine deacetylase: EM308_14740.
7) L-Citrulline + L-Aspartate <=> N-(L-Arginino)succinate. ATP + L-Citrulline + L-Aspartate <=> AMP + Diphosphate + N-(L-Arginino)succinate (R01954, EC 6.3.4.5). Catalysed by argininosuccinate synthase: EM308_14700.
8) N-(L-Arginino)succinate <=> L-Arginine + Fumarate. N-(L-Arginino)succinate <=> Fumarate + L-Arginine (R01086, EC 4.3.2.1). Catalysed by argininosuccinate lyase: EM308_14745.

[PreQ1 biosynthesis, GTP => 7-Aminomethyl-7-deazaguanine (module M00988, partly present)]
1) GTP <=> Formamidopyrimidine nucleoside triphosphate. Reaction R00428 (EM308_08805), as in step 1 of module M00126.
2) Formamidopyrimidine nucleoside triphosphate <=> 2,5-Diaminopyrimidine nucleoside triphosphate. Reaction R05046 (EM308_08805), as in step 2 of module M00126.
3) 2,5-Diaminopyrimidine nucleoside triphosphate <=> 2,5-Diamino-6-(5'-triphosphoryl-3',4'-trihydroxy-2'-oxopentyl)-amino-4-oxopyrimidine. Reaction R05048 (EM308_08805), as in step 3 of module M00126.
4) 2,5-Diamino-6-(5'-triphosphoryl-3',4'-trihydroxy-2'-oxopentyl)-amino-4-oxopyrimidine <=> 7,8-Dihydroneopterin 3'-triphosphate. Reaction R04639 (EM308_08805), as in step 4 of module M00126.
5) 7,8-Dihydroneopterin 3'-triphosphate <=> 6-Carboxy-5,6,7,8-tetrahydropterin. 7,8-Dihydroneopterin 3'-triphosphate + H2O <=> 6-Carboxy-5,6,7,8-tetrahydropterin + Acetaldehyde + Triphosphate (R09959, EC 4.1.2.50). Catalysed by 6-pyruvoyltetrahydropterin/6-carboxytetrahydropterin synthase: EM308_00430, EM308_02885.
6) 6-Carboxy-5,6,7,8-tetrahydropterin <=> 7-Carboxy-7-carbaguanine. 6-Carboxy-5,6,7,8-tetrahydropterin <=> 7-Carboxy-7-carbaguanine + Ammonia (R10002, EC 4.3.99.3). Catalysed by 7-carboxy-7-deazaguanine synthase: EM308_01635.
7) 7-Carboxy-7-carbaguanine <=> 7-Cyano-7-carbaguanine. Reaction R09978. No gene is listed for this step.
8) 7-Cyano-7-carbaguanine <=> 7-Aminomethyl-7-carbaguanine. Reaction R07605. No gene is listed for this step.

[Shikimate pathway, phosphoenolpyruvate + erythrose-4P => chorismate (module M00022, partly present)]
1) Phosphoenolpyruvate + D-Erythrose 4-phosphate <=> 2-Dehydro-3-deoxy-D-arabino-heptonate 7-phosphate. Reaction R01826. No gene is listed for this step.
2) 2-Dehydro-3-deoxy-D-arabino-heptonate 7-phosphate <=> 3-Dehydroquinate. 2-Dehydro-3-deoxy-D-arabino-heptonate 7-phosphate <=> 3-Dehydroquinate + Orthophosphate (R03083, EC 4.2.3.4). Catalysed by 3-dehydroquinate synthase: EM308_11560.
3) 3-Dehydroquinate <=> 3-Dehydroshikimate. 3-Dehydroquinate <=> 3-Dehydroshikimate + H2O (R03084, EC 4.2.1.10). Catalysed by 3-dehydroquinate dehydratase II: EM308_17630.
4) 3-Dehydroshikimate <=> Shikimate. Reaction R02413. No gene is listed for this step.
5) Shikimate <=> Shikimate 3-phosphate. ATP + Shikimate <=> ADP + Shikimate 3-phosphate (R02412, EC 2.7.1.71). Catalysed by shikimate kinase: EM308_17260.
6) Shikimate 3-phosphate <=> 5-O-(1-Carboxyvinyl)-3-phosphoshikimate. Phosphoenolpyruvate + Shikimate 3-phosphate <=> Orthophosphate + 5-O-(1-Carboxyvinyl)-3-phosphoshikimate (R03460, EC 2.5.1.19). Catalysed by 3-phosphoshikimate 1-carboxyvinyltransferase: EM308_01700.
7) 5-O-(1-Carboxyvinyl)-3-phosphoshikimate <=> Chorismate. 5-O-(1-Carboxyvinyl)-3-phosphoshikimate <=> Chorismate + Orthophosphate (R01714, EC 4.2.3.5). Catalysed by chorismate synthase: EM308_13375.

[Pyrimidine deoxyribonucleotide biosynthesis, UDP => dTTP (module M00938, partly present)]
1) UDP <=> dUDP. Reaction R02018 (EM308_05930, EM308_05925), as in step 7 of module M00053.
2) dUDP <=> dUTP. Reaction R02331 (EM308_16655), as in step 8 of module M00053.
3) dUTP <=> dUMP. dUTP + H2O <=> dUMP + Diphosphate (R02100, EC 3.6.1.23). Catalysed by dUTP diphosphatase: EM308_03695.
4) dUMP <=> dTMP. dUMP + 5,10-Methylenetetrahydrofolate <=> Dihydrofolate + dTMP (R02101, EC 2.1.1.45). Catalysed by thymidylate synthase: EM308_01965, EM308_04165, EM308_08480.
5) dTMP <=> dTDP. Reaction R02094. No gene is listed for this step.
6) dTDP <=> dTTP. ATP + dTDP <=> ADP + dTTP (R02093, EC 2.7.4.6). Catalysed by nucleoside-diphosphate kinase: EM308_16655.

[Glucuronate degradation, glucuronate => pyruvate + glyceraldehyde-3P (module M00061, partly present)]
1) D-Glucuronate <=> D-Fructuronate (R01482, EC 5.3.1.12). Catalysed by glucuronate isomerase: EM308_09810.
2) D-Fructuronate <=> D-Mannonate. Reaction R02454. No gene is listed for this step.
3) D-Mannonate <=> 2-Dehydro-3-deoxy-D-gluconate. D-Mannonate <=> 2-Dehydro-3-deoxy-D-gluconate + H2O (R05606, EC 4.2.1.8). Catalysed by mannonate dehydratase: EM308_10720, EM308_10725, EM308_14465.
4) 2-Dehydro-3-deoxy-D-gluconate <=> 2-Dehydro-3-deoxy-6-phospho-D-gluconate. Reaction R01541 (EM308_09800, EM308_09805), as in step 4 of module M00631.
5) 2-Dehydro-3-deoxy-6-phospho-D-gluconate <=> Pyruvate + D-Glyceraldehyde 3-phosphate. Reaction R05605 (EM308_09790), as in step 5 of module M00631.

[Tyrosine degradation, tyrosine => homogentisate (module M00044, partly present)]
1) L-Tyrosine <=> 3-(4-Hydroxyphenyl)pyruvate. L-Tyrosine + 2-Oxoglutarate <=> 3-(4-Hydroxyphenyl)pyruvate + L-Glutamate (R00734, EC 2.6.1.1, 2.6.1.9). Catalysed by aspartate aminotransferase: EM308_06790, EM308_08810; histidinol-phosphate aminotransferase: EM308_11085, EM308_11790.
2) 3-(4-Hydroxyphenyl)pyruvate <=> Homogentisate. 3-(4-Hydroxyphenyl)pyruvate + Oxygen <=> Homogentisate + CO2 (R02521, EC 1.13.11.27). Catalysed by 4-hydroxyphenylpyruvate dioxygenase: EM308_03260.
3) Homogentisate <=> 4-Maleylacetoacetate. Homogentisate + Oxygen <=> 4-Maleylacetoacetate (R02519, EC 1.13.11.5). Catalysed by homogentisate 1,2-dioxygenase: EM308_03270.
4) 4-Maleylacetoacetate <=> 4-Fumarylacetoacetate. Reaction R03181. No gene is listed for this step.
5) 4-Fumarylacetoacetate <=> Acetoacetate + Fumarate. Acetoacetate + Fumarate <=> 4-Fumarylacetoacetate + H2O (R01364, EC 3.7.1.2). Catalysed by fumarylacetoacetase: EM308_14660.

[Pantothenate biosynthesis, valine/L-aspartate => pantothenate (module M00119, partly present)]
1) L-Valine <=> 3-Methyl-2-oxobutanoic acid. Reaction R01214 (EM308_10100, EM308_17680), as in step 5 of module M00019.
2) 3-Methyl-2-oxobutanoic acid <=> 2-Dehydropantoate. 5,10-Methylenetetrahydrofolate + 3-Methyl-2-oxobutanoic acid + H2O <=> Tetrahydrofolate + 2-Dehydropantoate (R01226, EC 2.1.2.11). Catalysed by 3-methyl-2-oxobutanoate hydroxymethyltransferase: EM308_13970.
3) 2-Dehydropantoate <=> (R)-Pantoate. Reaction R02472. No gene is listed for this step.
4) New starting compound: L-Aspartate <=> beta-Alanine. L-Aspartate <=> beta-Alanine + CO2 (R00489, EC 4.1.1.11). Catalysed by aspartate 1-decarboxylase: EM308_04980; tyrosine decarboxylase / aspartate 1-decarboxylase: EM308_03295.
5) (R)-Pantoate + beta-Alanine <=> Pantothenate. ATP + (R)-Pantoate + beta-Alanine <=> AMP + Diphosphate + Pantothenate (R02473, EC 6.3.2.1). Catalysed by pantoate--beta-alanine ligase: EM308_04985.

[Assimilatory sulfate reduction, sulfate => H2S (module M00176, partly present)]
1) Sulfate <=> Adenylyl sulfate. ATP + Sulfate <=> Diphosphate + Adenylyl sulfate (R00529, EC 2.7.7.4). Catalysed by sulfate adenylyltransferase subunit 1: EM308_01800; sulfate adenylyltransferase subunit 2: EM308_01805.
2) Adenylyl sulfate <=> 3'-Phosphoadenylyl sulfate. Reaction R00509. No gene is listed for this step.
3) 3'-Phosphoadenylyl sulfate <=> Sulfite. Thioredoxin + 3'-Phosphoadenylyl sulfate <=> Thioredoxin disulfide + Sulfite + Adenosine 3',5'-bisphosphate (R02021, EC 1.8.4.8). Catalysed by phosphoadenosine phosphosulfate reductase: EM308_01810.
4) Sulfite <=> Hydrogen sulfide. Hydrogen sulfide + 3 NADP+ + 3 H2O <=> Sulfite + 3 NADPH + 3 H+ (R00858, EC 1.8.1.2). Catalysed by sulfite reductase (NADPH) flavoprotein alpha-component: EM308_08850. Alternatively: Hydrogen sulfide + 6 Oxidized ferredoxin + 3 H2O <=> Sulfite + 6 Reduced ferredoxin + 6 H+ (R00859, EC 1.8.7.1). Catalysed by sulfite reductase (ferredoxin): EM308_01795.

[Denitrification, nitrate => nitrogen (module M00529, partly present)]
1) Nitrate <=> Nitrite. Nitrite + Acceptor + H2O <=> Nitrate + Reduced acceptor (R00798, EC 1.7.99.-). Catalysed by assimilatory nitrate reductase catalytic subunit: EM308_07780.
2) Nitrite <=> Nitric oxide. Nitric oxide + H2O + Ferricytochrome c <=> Nitrite + Ferrocytochrome c + H+ (R00783, EC 1.7.2.1). Catalysed by nitrite reductase (NO-forming): EM308_07905. Alternatively: Nitric oxide + H2O + Oxidized azurin <=> Nitrite + Reduced azurin + H+ (R00785, EC 1.7.2.1). Catalysed by nitrite reductase (NO-forming): EM308_07905.
3) Nitric oxide <=> Nitrous oxide. 2 Nitric oxide + 2 Ferrocytochrome c + 2 H+ <=> Nitrous oxide + 2 Ferricytochrome c + H2O (R00294, EC 1.7.2.5). Catalysed by nitric oxide reductase subunit C: EM308_07870; nitric oxide reductase subunit B: EM308_07875.
4) Nitrous oxide <=> Nitrogen. Reaction R02804. No gene is listed for this step.

[Molybdenum cofactor biosynthesis, GTP => molybdenum cofactor (module M00880, partly present)]
1) GTP <=> (8S)-3',8-Cyclo-7,8-dihydroguanosine 5'-triphosphate. GTP + S-Adenosyl-L-methionine + Reduced acceptor <=> (8S)-3',8-Cyclo-7,8-dihydroguanosine 5'-triphosphate + 5'-Deoxyadenosine + L-Methionine + Acceptor (R09394, EC 4.1.99.22). Catalysed by GTP 3',8-cyclase: EM308_07760.
2) (8S)-3',8-Cyclo-7,8-dihydroguanosine 5'-triphosphate <=> Precursor Z. (8S)-3',8-Cyclo-7,8-dihydroguanosine 5'-triphosphate + H2O <=> Precursor Z + Diphosphate (R11372, EC 4.6.1.17). Catalysed by cyclic pyranopterin monophosphate synthase: EM308_07755.
3) Precursor Z <=> Molybdopterin. Precursor Z + 2 Thiocarboxy-[sulfur-carrier protein] <=> Molybdopterin + 2 Sulfur-carrier protein (R09395, EC 2.8.1.12). Catalysed by molybdopterin synthase catalytic subunit: EM308_07750.
4) Molybdopterin <=> Adenylated molybdopterin. Reaction R09726. No gene is listed for this step.
5) Adenylated molybdopterin <=> Molybdoenzyme molybdenum cofactor. Adenylated molybdopterin + Molybdate <=> Molybdoenzyme molybdenum cofactor + AMP + H2O (R09735, EC 2.10.1.1). Catalysed by molybdopterin molybdotransferase: EM308_07705.

[Adenine ribonucleotide degradation, AMP => Urate (module M00958, partly present)]
1) AMP <=> IMP. Reaction R00181. No gene is listed for this step.
2) IMP <=> Inosine. IMP + H2O <=> Inosine + Orthophosphate (R01126, EC 3.1.3.5). Catalysed by 5'-nucleotidase: EM308_14985; 5'/3'-nucleotidase: EM308_02030.
3) From the substrate of step 1: AMP <=> Adenosine. AMP + H2O <=> Adenosine + Orthophosphate (R00183, EC 3.1.3.5). Catalysed by 5'-nucleotidase: EM308_14985; 5'/3'-nucleotidase: EM308_02030.
4) Adenosine <=> Inosine. Adenosine + H2O <=> Inosine + Ammonia (R01560, EC 3.5.4.4). Catalysed by adenosine deaminase: EM308_16055.
5) Inosine <=> Hypoxanthine. Inosine + Orthophosphate <=> Hypoxanthine + alpha-D-Ribose 1-phosphate (R01863, EC 2.4.2.1). Catalysed by purine-nucleoside phosphorylase: EM308_00165.
6) Hypoxanthine <=> Xanthine. Reaction R01768 or R01769. No gene is listed for this step.
7) Xanthine <=> Urate. Reaction R02103 or R02107. No gene is listed for this step.

[UDP-MurNAc biosynthesis, Fru-6P => UDP-MurNAc (module M00995, partly present)]
1) D-Fructose 6-phosphate <=> D-Glucosamine 6-phosphate. L-Glutamine + D-Fructose 6-phosphate <=> L-Glutamate + D-Glucosamine 6-phosphate (R00768, EC 2.6.1.16). Catalysed by glutamine---fructose-6-phosphate transaminase (isomerizing): EM308_05000.
2) D-Glucosamine 6-phosphate <=> alpha-D-Glucosamine 1-phosphate. Reaction R02060. No gene is listed for this step.
3) alpha-D-Glucosamine 1-phosphate <=> N-Acetyl-alpha-D-glucosamine 1-phosphate. Reaction R05332. No gene is listed for this step.
